A KEGG organism pathway
Organism: Ruania halotolerans (Prokaryotes > Bacteria > Actinomycetota > Ruania)
Projected from a reference pathway through KEGG orthologs, so not all of it need apply to this organism.

Reaction sequence 1
(1) L-Glutamyl-tRNA(Glu) => (S)-4-Amino-5-oxopentanoate. L-Glutamyl-tRNA(Glu) + NADPH + H+ <=> (S)-4-Amino-5-oxopentanoate + tRNA(Glu) + NADP+ (R04109, EC 1.2.1.70). Catalysed by glutamyl-tRNA reductase: LQF10_06645.
(2) (S)-4-Amino-5-oxopentanoate => 5-Aminolevulinate. 5-Aminolevulinate <=> (S)-4-Amino-5-oxopentanoate (R02272, EC 5.4.3.8). Catalysed by glutamate-1-semialdehyde 2,1-aminomutase: hemL (LQF10_06705).
(3) 5-Aminolevulinate => Porphobilinogen. 2 5-Aminolevulinate <=> Porphobilinogen + 2 H2O (R00036, EC 4.2.1.24). Catalysed by porphobilinogen synthase: hemB (LQF10_06700).
(4) Porphobilinogen => Hydroxymethylbilane. 4 Porphobilinogen + H2O <=> Hydroxymethylbilane + 4 Ammonia (R00084, EC 2.5.1.61). Catalysed by hydroxymethylbilane synthase: hemC (LQF10_06690).
(5) Hydroxymethylbilane => Uroporphyrinogen III. Hydroxymethylbilane <=> Uroporphyrinogen III + H2O (R03165, EC 4.2.1.75). Catalysed by uroporphyrinogen-III synthase: LQF10_12520.
(6) Uroporphyrinogen III => Precorrin 2. 2 S-Adenosyl-L-methionine + Uroporphyrinogen III <=> 2 S-Adenosyl-L-homocysteine + Precorrin 2 (R03194, EC 2.1.1.107). Catalysed by uroporphyrin-III C-methyltransferase / precorrin-2 dehydrogenase / sirohydrochlorin ferrochelatase: cobA (LQF10_12525).
(7) Precorrin 2 => Sirohydrochlorin. Precorrin 2 + NAD+ <=> Sirohydrochlorin + NADH + H+ (R03947, EC 1.3.1.76). Catalysed by uroporphyrin-III C-methyltransferase / precorrin-2 dehydrogenase / sirohydrochlorin ferrochelatase: cobA.
(8) Sirohydrochlorin => Siroheme. Siroheme + 2 H+ <=> Fe2+ + Sirohydrochlorin (R02864, EC 4.99.1.4). Catalysed by uroporphyrin-III C-methyltransferase / precorrin-2 dehydrogenase / sirohydrochlorin ferrochelatase: cobA.

Reaction sequence 2
(1) UMP <=> UDP. ATP + UMP <=> ADP + UDP (R00158, EC 2.7.4.22). Catalysed by uridylate kinase: pyrH (LQF10_12035).
(2) UDP <=> UTP. ATP + UDP <=> ADP + UTP (R00156, EC 2.7.4.6). Catalysed by nucleoside-diphosphate kinase: ndk (LQF10_12270).
(3) UTP => CTP. ATP + UTP + Ammonia <=> ADP + Orthophosphate + CTP (R00571, EC 6.3.4.2). Catalysed by CTP synthase: LQF10_11235. Alternatively: ATP + UTP + L-Glutamine + H2O <=> ADP + Orthophosphate + CTP + L-Glutamate (R00573, EC 6.3.4.2). Catalysed by CTP synthase: LQF10_11235.
(4) CTP <=> CDP. ATP + CDP <=> ADP + CTP (R00570, EC 2.7.4.6). Catalysed by nucleoside-diphosphate kinase: ndk.

Reaction sequence 3
(1) L-Aspartate => Iminoaspartate. L-Aspartate + Oxygen <=> Iminoaspartate + Hydrogen peroxide (R00481, EC 1.4.3.16). Catalysed by L-aspartate oxidase: nadB (LQF10_04710).
(2) Iminoaspartate => Quinolinate. Quinolinate + 2 H2O + Orthophosphate <=> Iminoaspartate + Glycerone phosphate (R04292, EC 2.5.1.72). Catalysed by quinolinate synthase: nadA (LQF10_04715).
(3) Quinolinate => Nicotinate D-ribonucleotide. Nicotinate D-ribonucleotide + Diphosphate + CO2 <=> Quinolinate + 5-Phospho-alpha-D-ribose 1-diphosphate (R03348, EC 2.4.2.19). Catalysed by nicotinate-nucleotide pyrophosphorylase (carboxylating): nadC (LQF10_04705).
(4) Nicotinate D-ribonucleotide => Deamino-NAD+. ATP + Nicotinate D-ribonucleotide <=> Diphosphate + Deamino-NAD+ (R03005, EC 2.7.7.18). Catalysed by nicotinate-nucleotide adenylyltransferase: nadD (LQF10_07235).
(5) Deamino-NAD+ => NAD+. ATP + Deamino-NAD+ + L-Glutamine + H2O <=> AMP + Diphosphate + NAD+ + L-Glutamate (R00257, EC 6.3.5.1). Catalysed by NAD+ synthase (glutamine-hydrolysing): LQF10_10220.

Reaction sequence 4
(1) L-Valine <=> 3-Methyl-2-oxobutanoic acid. L-Valine + 2-Oxoglutarate <=> 3-Methyl-2-oxobutanoic acid + L-Glutamate (R01214, EC 2.6.1.42). Catalysed by branched-chain amino acid aminotransferase: LQF10_06495.
(2) 3-Methyl-2-oxobutanoic acid => 2-Dehydropantoate. 5,10-Methylenetetrahydrofolate + 3-Methyl-2-oxobutanoic acid + H2O <=> Tetrahydrofolate + 2-Dehydropantoate (R01226, EC 2.1.2.11). Catalysed by 3-methyl-2-oxobutanoate hydroxymethyltransferase: panB (LQF10_10225).
(3) 2-Dehydropantoate => (R)-Pantoate. (R)-Pantoate + NADP+ <=> 2-Dehydropantoate + NADPH + H+ (R02472, EC 1.1.1.169). Catalysed by 2-dehydropantoate 2-reductase: LQF10_15635.
(4) New starting compound: L-Aspartate => beta-Alanine. L-Aspartate <=> beta-Alanine + CO2 (R00489, EC 4.1.1.11). Catalysed by aspartate 1-decarboxylase: LQF10_03440.
(5) (R)-Pantoate + beta-Alanine => Pantothenate. ATP + (R)-Pantoate + beta-Alanine <=> AMP + Diphosphate + Pantothenate (R02473, EC 6.3.2.1). Catalysed by pantoate--beta-alanine ligase: panC (LQF10_03435).

Reaction sequence 5
(1) Pantothenate => D-4'-Phosphopantothenate. ATP + Pantothenate <=> ADP + D-4'-Phosphopantothenate (R03018, EC 2.7.1.33). Catalysed by type I pantothenate kinase: coaA (LQF10_14880).
(2) D-4'-Phosphopantothenate => (R)-4'-Phosphopantothenoyl-L-cysteine. CTP + D-4'-Phosphopantothenate + L-Cysteine <=> CMP + Diphosphate + (R)-4'-Phosphopantothenoyl-L-cysteine (R04231, EC 6.3.2.5). Catalysed by phosphopantothenoylcysteine decarboxylase / phosphopantothenate---cysteine ligase: LQF10_09475.
(3) (R)-4'-Phosphopantothenoyl-L-cysteine => Pantetheine 4'-phosphate. (R)-4'-Phosphopantothenoyl-L-cysteine <=> Pantetheine 4'-phosphate + CO2 (R03269, EC 4.1.1.36). Catalysed by phosphopantothenoylcysteine decarboxylase / phosphopantothenate---cysteine ligase: LQF10_09475.
(4) Pantetheine 4'-phosphate => Dephospho-CoA. ATP + Pantetheine 4'-phosphate <=> Diphosphate + Dephospho-CoA (R03035, EC 2.7.7.3). Catalysed by pantetheine-phosphate adenylyltransferase: coaD (LQF10_07025).
(5) Dephospho-CoA => CoA. ATP + Dephospho-CoA <=> ADP + CoA (R00130, EC 2.7.1.24). Catalysed by dephospho-CoA kinase: coaE (LQF10_08460).

Reaction sequence 6
(1) IMP => N6-(1,2-Dicarboxyethyl)-AMP. GTP + IMP + L-Aspartate <=> GDP + Orthophosphate + N6-(1,2-Dicarboxyethyl)-AMP (R01135, EC 6.3.4.4). Catalysed by adenylosuccinate synthase: LQF10_16695.
(2) N6-(1,2-Dicarboxyethyl)-AMP => AMP. N6-(1,2-Dicarboxyethyl)-AMP <=> Fumarate + AMP (R01083, EC 4.3.2.2). Catalysed by adenylosuccinate lyase: purB (LQF10_18280).
(3) AMP => ADP. ATP + AMP <=> 2 ADP (R00127, EC 2.7.4.3). Catalysed by adenylate kinase: LQF10_15050.
(4) ADP => ATP. ATP + NDP <=> ADP + Nucleoside triphosphate (R00331, EC 2.7.4.6). Catalysed by nucleoside-diphosphate kinase: ndk.

Reaction sequence 7
(1) Octanoyl-[acp] => [Lipoyl-carrier protein E2]-N6-octanoyl-L-lysine. Octanoyl-[acp] + Lipoyl-carrier protein E2 <=> [Lipoyl-carrier protein E2]-N6-octanoyl-L-lysine + Acyl-carrier protein (R12427, EC 2.3.1.181). Catalysed by lipoyl(octanoyl) transferase: lipB (LQF10_10170).
(2) [Lipoyl-carrier protein E2]-N6-octanoyl-L-lysine => Enzyme N6-(dihydrolipoyl)lysine. [Lipoyl-carrier protein E2]-N6-octanoyl-L-lysine + [Fe-S] cluster scaffold protein carrying a [4Fe-4S]2+ cluster + 2 S-Adenosyl-L-methionine + 2 Reduced [2Fe-2S] ferredoxin + 8 H+ <=> Enzyme N6-(dihydrolipoyl)lysine + [Fe-S] cluster scaffold protein + 2 Hydrogen sulfide + 4 Fe2+ + 2 L-Methionine + 2 5'-Deoxyadenosine + 2 Oxidized [2Fe-2S] ferredoxin (R12423, EC 2.8.1.8). Catalysed by lipoyl synthase: lipA (LQF10_10175).
(3) From the substrate of step 1: Octanoyl-[acp] => [Glycine cleavage system H]-N6-octanoyl-L-lysine. Octanoyl-[acp] + Glycine cleavage system H <=> [Glycine cleavage system H]-N6-octanoyl-L-lysine + Acyl-carrier protein (R12428, EC 2.3.1.181). Catalysed by lipoyl(octanoyl) transferase: lipB.
(4) [Glycine cleavage system H]-N6-octanoyl-L-lysine => Dihydrolipoylprotein. [Glycine cleavage system H]-N6-octanoyl-L-lysine + [Fe-S] cluster scaffold protein carrying a [4Fe-4S]2+ cluster + 2 S-Adenosyl-L-methionine + 2 Reduced [2Fe-2S] ferredoxin + 8 H+ <=> Dihydrolipoylprotein + [Fe-S] cluster scaffold protein + 2 Hydrogen sulfide + 4 Fe2+ + 2 L-Methionine + 2 5'-Deoxyadenosine + 2 Oxidized [2Fe-2S] ferredoxin (R12424, EC 2.8.1.8). Catalysed by lipoyl synthase: lipA.

Reaction sequence 8 (genes listed for only part of it)
(1) L-Glutamate => L-Glutamyl-tRNA(Glu). tRNA(Glu) + L-Glutamate + ATP <=> L-Glutamyl-tRNA(Glu) + Diphosphate + AMP (R05578, EC 6.1.1.17). Catalysed by glutamyl-tRNA synthetase: gltX (LQF10_06825).
(2) L-Glutamyl-tRNA(Glu) => (S)-4-Amino-5-oxopentanoate. Reaction R04109 (LQF10_06645), as in step 1 of reaction sequence 1.
(3) (S)-4-Amino-5-oxopentanoate => 5-Aminolevulinate. Reaction R02272 (hemL), as in step 2 of reaction sequence 1.
(4) 5-Aminolevulinate => Porphobilinogen. Reaction R00036 (hemB), as in step 3 of reaction sequence 1.
(5) Porphobilinogen => Hydroxymethylbilane. Reaction R00084 (hemC), as in step 4 of reaction sequence 1.
(6) Hydroxymethylbilane => Uroporphyrinogen III. Reaction R03165 (LQF10_12520), as in step 5 of reaction sequence 1.
(7) Uroporphyrinogen III => Coproporphyrinogen III. Uroporphyrinogen III <=> Coproporphyrinogen III + 4 CO2 (R03197, EC 4.1.1.37). Catalysed by uroporphyrinogen decarboxylase: hemE (LQF10_06670).
(8) Coproporphyrinogen III => Protoporphyrinogen IX. Reaction R03220 or R06895. No gene is listed for this step.
(9) Protoporphyrinogen IX => Protoporphyrin. Protoporphyrinogen IX + 3 Oxygen <=> Protoporphyrin + 3 Hydrogen peroxide (R03222, EC 1.3.3.4). Catalysed by protoporphyrinogen/coproporphyrinogen III oxidase: LQF10_06675.
(10) Protoporphyrin => Heme. Protoporphyrin + Fe2+ <=> Heme + 2 H+ (R00310, EC 4.98.1.1). Catalysed by protoporphyrin/coproporphyrin ferrochelatase: LQF10_06685.

Reaction sequence 9 (genes listed for only part of it)
(1) GTP => 2,5-Diamino-6-(5-phospho-D-ribosylamino)pyrimidin-4(3H)-one. GTP + 4 H2O <=> Formate + 2,5-Diamino-6-(5-phospho-D-ribosylamino)pyrimidin-4(3H)-one + 2 Orthophosphate (R00425, EC 3.5.4.25). Catalysed by 3,4-dihydroxy 2-butanone 4-phosphate synthase / GTP cyclohydrolase II: ribB (LQF10_02620).
(2) 2,5-Diamino-6-(5-phospho-D-ribosylamino)pyrimidin-4(3H)-one => 5-Amino-6-(5'-phosphoribosylamino)uracil. 2,5-Diamino-6-(5-phospho-D-ribosylamino)pyrimidin-4(3H)-one + H2O <=> 5-Amino-6-(5'-phosphoribosylamino)uracil + Ammonia (R03459, EC 3.5.4.26). Catalysed by diaminohydroxyphosphoribosylaminopyrimidine deaminase / 5-amino-6-(5-phosphoribosylamino)uracil reductase: ribD (LQF10_02610).
(3) 5-Amino-6-(5'-phosphoribosylamino)uracil => 5-Amino-6-(5'-phospho-D-ribitylamino)uracil. 5-Amino-6-(5'-phospho-D-ribitylamino)uracil + NADP+ <=> 5-Amino-6-(5'-phosphoribosylamino)uracil + NADPH + H+ (R03458, EC 1.1.1.193). Catalysed by diaminohydroxyphosphoribosylaminopyrimidine deaminase / 5-amino-6-(5-phosphoribosylamino)uracil reductase: ribD.
(4) 5-Amino-6-(5'-phospho-D-ribitylamino)uracil => 5-Amino-6-(1-D-ribitylamino)uracil. Reaction R07280. No gene is listed for this step.
(5) New starting compound: D-Ribulose 5-phosphate => L-3,4-Dihydroxybutan-2-one 4-phosphate. D-Ribulose 5-phosphate <=> L-3,4-Dihydroxybutan-2-one 4-phosphate + Formate (R07281, EC 4.1.99.12). Catalysed by 3,4-dihydroxy 2-butanone 4-phosphate synthase / GTP cyclohydrolase II: ribB.
(6) 5-Amino-6-(1-D-ribitylamino)uracil + L-3,4-Dihydroxybutan-2-one 4-phosphate => 6,7-Dimethyl-8-(D-ribityl)lumazine. 5-Amino-6-(1-D-ribitylamino)uracil + L-3,4-Dihydroxybutan-2-one 4-phosphate <=> 6,7-Dimethyl-8-(D-ribityl)lumazine + 2 H2O + Orthophosphate (R04457, EC 2.5.1.78). Catalysed by 6,7-dimethyl-8-ribityllumazine synthase: ribH (LQF10_02625).
(7) 6,7-Dimethyl-8-(D-ribityl)lumazine => Riboflavin. 2 6,7-Dimethyl-8-(D-ribityl)lumazine <=> Riboflavin + 5-Amino-6-(1-D-ribitylamino)uracil (R00066, EC 2.5.1.9). Catalysed by riboflavin synthase: LQF10_02615.
(8) Riboflavin => FMN. ATP + Riboflavin <=> ADP + FMN (R00549, EC 2.7.1.26). Catalysed by riboflavin kinase / FMN adenylyltransferase: LQF10_11935.
(9) FMN => FAD. ATP + FMN <=> Diphosphate + FAD (R00161, EC 2.7.7.2). Catalysed by riboflavin kinase / FMN adenylyltransferase: LQF10_11935.

Reaction sequence 10 (genes listed for only part of it)
(1) L-Glutamyl-tRNA(Glu) => (S)-4-Amino-5-oxopentanoate. Reaction R04109 (LQF10_06645), as in step 1 of reaction sequence 1.
(2) (S)-4-Amino-5-oxopentanoate => 5-Aminolevulinate. Reaction R02272 (hemL), as in step 2 of reaction sequence 1.
(3) 5-Aminolevulinate => Porphobilinogen. Reaction R00036 (hemB), as in step 3 of reaction sequence 1.
(4) Porphobilinogen => Hydroxymethylbilane. Reaction R00084 (hemC), as in step 4 of reaction sequence 1.
(5) Hydroxymethylbilane => Uroporphyrinogen III. Reaction R03165 (LQF10_12520), as in step 5 of reaction sequence 1.
(6) Uroporphyrinogen III => Coproporphyrinogen III. Reaction R03197 (hemE), as in step 7 of reaction sequence 8.
(7) Coproporphyrinogen III => Coproporphyrin III. Coproporphyrinogen III + 3 Oxygen <=> Coproporphyrin III + 3 Hydrogen peroxide (R04178, EC 1.3.3.15). Catalysed by protoporphyrinogen/coproporphyrinogen III oxidase: LQF10_06675.
(8) Coproporphyrin III => Fe-coproporphyrin III. Fe-coproporphyrin III + 2 H+ <=> Coproporphyrin III + Fe2+ (R11329, EC 4.99.1.9). Catalysed by protoporphyrin/coproporphyrin ferrochelatase: LQF10_06685.
(9) Fe-coproporphyrin III => Heme. Reaction R11522. No gene is listed for this step.

Reaction sequence 11 (genes listed for only part of it)
(1) Chorismate <=> Isochorismate (R01717, EC 5.4.4.2). Catalysed by menaquinone-specific isochorismate synthase: LQF10_15445.
(2) Isochorismate => 2-Succinyl-5-enolpyruvyl-6-hydroxy-3-cyclohexene-1-carboxylate. Isochorismate + 2-Oxoglutarate <=> 2-Succinyl-5-enolpyruvyl-6-hydroxy-3-cyclohexene-1-carboxylate + CO2 (R08165, EC 2.2.1.9). Catalysed by 2-succinyl-5-enolpyruvyl-6-hydroxy-3-cyclohexene-1-carboxylate synthase: menD (LQF10_15455).
(3) 2-Succinyl-5-enolpyruvyl-6-hydroxy-3-cyclohexene-1-carboxylate => (1R,6R)-6-Hydroxy-2-succinylcyclohexa-2,4-diene-1-carboxylate. Reaction R08166. No gene is listed for this step.
(4) (1R,6R)-6-Hydroxy-2-succinylcyclohexa-2,4-diene-1-carboxylate => 2-Succinylbenzoate. 2-Succinylbenzoate + H2O <=> (1R,6R)-6-Hydroxy-2-succinylcyclohexa-2,4-diene-1-carboxylate (R04031, EC 4.2.1.113). Catalysed by o-succinylbenzoate synthase: LQF10_15460.
(5) 2-Succinylbenzoate => 2-Succinylbenzoyl-CoA. ATP + 2-Succinylbenzoate + CoA <=> AMP + Diphosphate + 2-Succinylbenzoyl-CoA (R04030, EC 6.2.1.26). Catalysed by o-succinylbenzoate---CoA ligase: LQF10_15495.
(6) 2-Succinylbenzoyl-CoA => 1,4-Dihydroxy-2-naphthoyl-CoA. 2-Succinylbenzoyl-CoA <=> 1,4-Dihydroxy-2-naphthoyl-CoA + H2O (R07263, EC 4.1.3.36). Catalysed by naphthoate synthase: LQF10_15475.
(7) 1,4-Dihydroxy-2-naphthoyl-CoA => 1,4-Dihydroxy-2-naphthoate. Reaction R07262. No gene is listed for this step.
(8) 1,4-Dihydroxy-2-naphthoate + all-trans-Polyprenyl diphosphate => Demethylmenaquinol. all-trans-Polyprenyl diphosphate + 1,4-Dihydroxy-2-naphthoate <=> Demethylmenaquinol + Diphosphate + CO2 (R10757, EC 2.5.1.74). Catalysed by 1,4-dihydroxy-2-naphthoate polyprenyltransferase: LQF10_15500.
(9) Demethylmenaquinol => Menaquinol. Demethylmenaquinol + S-Adenosyl-L-methionine <=> Menaquinol + S-Adenosyl-L-homocysteine (R09736, EC 2.1.1.163). Catalysed by demethylmenaquinone methyltransferase / 2-methoxy-6-polyprenyl-1,4-benzoquinol methylase: LQF10_15440.

Reaction sequence 12
(1) L-Glutamine => Carbamoyl phosphate. 2 ATP + L-Glutamine + HCO3- + H2O <=> 2 ADP + Orthophosphate + L-Glutamate + Carbamoyl phosphate (R00575, EC 6.3.5.5). Catalysed by carbamoyl-phosphate synthase large subunit: carB (LQF10_09500); carbamoyl-phosphate synthase small subunit: carA (LQF10_09505).
(2) Carbamoyl phosphate => N-Carbamoyl-L-aspartate. Carbamoyl phosphate + L-Aspartate <=> Orthophosphate + N-Carbamoyl-L-aspartate (R01397, EC 2.1.3.2). Catalysed by aspartate carbamoyltransferase catalytic subunit: LQF10_09515.
(3) N-Carbamoyl-L-aspartate => (S)-Dihydroorotate. (S)-Dihydroorotate + H2O <=> N-Carbamoyl-L-aspartate (R01993, EC 3.5.2.3). Catalysed by dihydroorotase: LQF10_09510.
(4) (S)-Dihydroorotate => Orotate. (S)-Dihydroorotate + Quinone <=> Orotate + Hydroquinone (R01868, EC 1.3.5.2). Catalysed by dihydroorotate dehydrogenase: LQF10_10130.
(5) Orotate + 5-Phospho-alpha-D-ribose 1-diphosphate => Orotidine 5'-phosphate. Orotidine 5'-phosphate + Diphosphate <=> Orotate + 5-Phospho-alpha-D-ribose 1-diphosphate (R01870, EC 2.4.2.10). Catalysed by orotate phosphoribosyltransferase: pyrE (LQF10_16775).
(6) Orotidine 5'-phosphate => UMP. Orotidine 5'-phosphate <=> UMP + CO2 (R00965, EC 4.1.1.23). Catalysed by orotidine-5'-phosphate decarboxylase: pyrF (LQF10_09495).

Reaction sequence 13 (genes listed for only part of it)
(1) D-Glucose 1-phosphate => UDP-glucose. UTP + D-Glucose 1-phosphate <=> Diphosphate + UDP-glucose (R00289, EC 2.7.7.9). Catalysed by UTP--glucose-1-phosphate uridylyltransferase: LQF10_04130.
(2) UDP-glucose => UDP-glucuronate. UDP-glucose + H2O + 2 NAD+ <=> UDP-glucuronate + 2 NADH + 2 H+ (R00286, EC 1.1.1.22). Catalysed by UDPglucose 6-dehydrogenase: LQF10_05565.
(3) UDP-glucuronate => beta-D-Glucuronoside. Reaction R01383. No gene is listed for this step.
(4) beta-D-Glucuronoside => D-Glucuronate. Reaction R01478. No gene is listed for this step.
(5) D-Glucuronate => L-Gulonate. L-Gulonate + NADP+ <=> D-Glucuronate + NADPH + H+ (R01481, EC 1.1.1.2). Catalysed by alcohol dehydrogenase (NADP+): LQF10_16360.
(6) L-Gulonate => L-Gulono-1,4-lactone. L-Gulono-1,4-lactone + H2O <=> L-Gulonate (R02933, EC 3.1.1.17). Catalysed by gluconolactonase: LQF10_02680.
(7) L-Gulono-1,4-lactone => Ascorbate. Reaction R03184 then R00647 or R10053. No gene is listed for this step.

Reaction sequence 14 (genes listed for only part of it)
(1) GTP => (8S)-3',8-Cyclo-7,8-dihydroguanosine 5'-triphosphate. GTP + S-Adenosyl-L-methionine + Reduced acceptor <=> (8S)-3',8-Cyclo-7,8-dihydroguanosine 5'-triphosphate + 5'-Deoxyadenosine + L-Methionine + Acceptor (R09394, EC 4.1.99.22). Catalysed by GTP 3',8-cyclase: moaA (LQF10_03710).
(2) (8S)-3',8-Cyclo-7,8-dihydroguanosine 5'-triphosphate => Precursor Z. (8S)-3',8-Cyclo-7,8-dihydroguanosine 5'-triphosphate + H2O <=> Precursor Z + Diphosphate (R11372, EC 4.6.1.17). Catalysed by cyclic pyranopterin monophosphate synthase: moaC (LQF10_03745).
(3) Precursor Z => Molybdopterin. Precursor Z + 2 Thiocarboxy-[sulfur-carrier protein] <=> Molybdopterin + 2 Sulfur-carrier protein (R09395, EC 2.8.1.12). Catalysed by molybdopterin synthase catalytic subunit: LQF10_03705.
(4) Molybdopterin => Adenylated molybdopterin. Reaction R09726. No gene is listed for this step.
(5) Adenylated molybdopterin => Molybdoenzyme molybdenum cofactor. Adenylated molybdopterin + Molybdate <=> Molybdoenzyme molybdenum cofactor + AMP + H2O (R09735, EC 2.10.1.1). Catalysed by molybdopterin molybdotransferase: LQF10_03750, LQF10_04135.

Reaction sequence 15 (genes listed for only part of it)
(1) Tetrahydrofolate => 5,10-Methylenetetrahydrofolate. 5,10-Methylenetetrahydrofolate + Glycine + H2O <=> Tetrahydrofolate + L-Serine (R00945, EC 2.1.2.1). Catalysed by glycine hydroxymethyltransferase: LQF10_14415.
(2) 5,10-Methylenetetrahydrofolate <=> 5,10-Methenyltetrahydrofolate. 5,10-Methylenetetrahydrofolate + NADP+ <=> 5,10-Methenyltetrahydrofolate + NADPH (R01220, EC 1.5.1.5). Catalysed by methylenetetrahydrofolate dehydrogenase (NADP+) / methenyltetrahydrofolate cyclohydrolase: LQF10_14410.
(3) 5,10-Methenyltetrahydrofolate <=> 10-Formyltetrahydrofolate. 5,10-Methenyltetrahydrofolate + H2O <=> 10-Formyltetrahydrofolate + H+ (R01655, EC 3.5.4.9). Catalysed by methylenetetrahydrofolate dehydrogenase (NADP+) / methenyltetrahydrofolate cyclohydrolase: LQF10_14410.
(4) 10-Formyltetrahydrofolate => Tetrahydrofolate. Reaction R00943. No gene is listed for this step.

Further reactions
Malonyl-[acp] methyl ester => 3-Ketoglutaryl-[acp] methyl ester. Malonyl-[acp] methyl ester + Malonyl-[acyl-carrier protein] <=> 3-Ketoglutaryl-[acp] methyl ester + CO2 + Acyl-carrier protein (R10115, EC 2.3.1.179). Catalysed by 3-oxoacyl-[acyl-carrier-protein] synthase II: LQF10_10435.
3-Ketoglutaryl-[acp] methyl ester => 3-Hydroxyglutaryl-[acp] methyl ester. 3-Ketoglutaryl-[acp] methyl ester + NADPH + H+ <=> 3-Hydroxyglutaryl-[acp] methyl ester + NADP+ (R10116, EC 1.1.1.100). Catalysed by 3-oxoacyl-[acyl-carrier protein] reductase: LQF10_04185, LQF10_07500, LQF10_16580, LQF10_17545.
Glutaryl-[acp] methyl ester => 3-Ketopimeloyl-[acp] methyl ester. Glutaryl-[acp] methyl ester + Malonyl-[acyl-carrier protein] <=> 3-Ketopimeloyl-[acp] methyl ester + CO2 + Acyl-carrier protein (R10119, EC 2.3.1.179). Catalysed by 3-oxoacyl-[acyl-carrier-protein] synthase II: LQF10_10435.
3-Ketopimeloyl-[acp] methyl ester => 3-Hydroxypimeloyl-[acp] methyl ester. 3-Ketopimeloyl-[acp] methyl ester + NADPH + H+ <=> 3-Hydroxypimeloyl-[acp] methyl ester + NADP+ (R10120, EC 1.1.1.100). Catalysed by 3-oxoacyl-[acyl-carrier protein] reductase: LQF10_04185, LQF10_07500, LQF10_16580, LQF10_17545.
Thiamin monophosphate => Thiamin diphosphate. ATP + Thiamin monophosphate <=> ADP + Thiamin diphosphate (R00617, EC 2.7.4.16). Catalysed by thiamine-monophosphate kinase: LQF10_06955.
2-Methoxy-6-all-trans-polyprenyl-1,4-benzoquinol => 5-Methoxy-2-methyl-3-(all-trans-polyprenyl)benzene-1,4-diol. S-Adenosyl-L-methionine + 2-Methoxy-6-all-trans-polyprenyl-1,4-benzoquinol <=> S-Adenosyl-L-homocysteine + 5-Methoxy-2-methyl-3-(all-trans-polyprenyl)benzene-1,4-diol (R09737, EC 2.1.1.201). Catalysed by demethylmenaquinone methyltransferase / 2-methoxy-6-polyprenyl-1,4-benzoquinol methylase: LQF10_15440.
Cob(II)yrinate a,c diamide => Adenosyl cobyrinate a,c diamide. 2 ATP + 2 Cob(II)yrinate a,c diamide + [Reduced NADPH---hemoprotein reductase] <=> 2 Triphosphate + 2 Adenosyl cobyrinate a,c diamide + [Oxidized NADPH---hemoprotein reductase] (R12184, EC 2.5.1.17). Catalysed by cob(I)alamin adenosyltransferase: LQF10_06305.
N1-(5-Phospho-alpha-D-ribosyl)-5,6-dimethylbenzimidazole => alpha-Ribazole. N1-(5-Phospho-alpha-D-ribosyl)-5,6-dimethylbenzimidazole + H2O <=> alpha-Ribazole + Orthophosphate (R04594, EC 3.1.3.73). Catalysed by ribonuclease H / adenosylcobalamin/alpha-ribazole phosphatase: LQF10_10260.
D-Fructose 6-phosphate => D-Mannose 6-phosphate. D-Mannose 6-phosphate <=> D-Fructose 6-phosphate (R00772, EC 5.3.1.8). Catalysed by mannose-6-phosphate isomerase: LQF10_03995, manA (LQF10_05480), LQF10_07925.
7,8-Dihydroneopterin => 6-(Hydroxymethyl)-7,8-dihydropterin. 7,8-Dihydroneopterin <=> Glycolaldehyde + 6-(Hydroxymethyl)-7,8-dihydropterin (R03504, EC 4.1.2.25). Catalysed by dihydroneopterin aldolase / 2-amino-4-hydroxy-6-hydroxymethyldihydropteridine diphosphokinase: folK (LQF10_03410).
6-(Hydroxymethyl)-7,8-dihydropterin => Dihydropteroate. 6-(Hydroxymethyl)-7,8-dihydropterin + 4-Aminobenzoate <=> Dihydropteroate + H2O (R03066, EC 2.5.1.15). Catalysed by dihydropteroate synthase: folP (LQF10_03405), folP (LQF10_04570).
6-Hydroxymethyl-7,8-dihydropterin diphosphate => Dihydropteroate. 6-Hydroxymethyl-7,8-dihydropterin diphosphate + 4-Aminobenzoate <=> Diphosphate + Dihydropteroate (R03067, EC 2.5.1.15). Catalysed by dihydropteroate synthase: folP.
Dihydropteroate => Dihydrofolate. ATP + Dihydropteroate + L-Glutamate <=> ADP + Orthophosphate + Dihydrofolate (R02237, EC 6.3.2.12, 6.3.2.17). Catalysed by dihydrofolate synthase / folylpolyglutamate synthase: LQF10_12340.
Dihydrofolate <=> Tetrahydrofolate. Tetrahydrofolate + NAD+ <=> Dihydrofolate + NADH + H+ (R00936, EC 1.5.1.3). Catalysed by dihydrofolate reductase: LQF10_13975.
Dihydrofolate <=> Tetrahydrofolate. Tetrahydrofolate + NADP+ <=> Dihydrofolate + NADPH + H+ (R00939, EC 1.5.1.3). Catalysed by dihydrofolate reductase: LQF10_13975.
2-Oxo-3-hydroxy-4-phosphobutanoate <=> O-Phospho-4-hydroxy-L-threonine. O-Phospho-4-hydroxy-L-threonine + 2-Oxoglutarate <=> 2-Oxo-3-hydroxy-4-phosphobutanoate + L-Glutamate (R05085, EC 2.6.1.52). Catalysed by phosphoserine aminotransferase: serC (LQF10_04055).
Pyridoxine phosphate => Pyridoxal phosphate. Pyridoxine phosphate + Oxygen <=> Hydrogen peroxide + Pyridoxal phosphate (R00278, EC 1.4.3.5). Catalysed by pyridoxamine 5'-phosphate oxidase: LQF10_02700, LQF10_16940.
3-Aminopropanal => beta-Alanine. 3-Aminopropanal + NAD+ + H2O <=> beta-Alanine + NADH + H+ (R00904, EC 1.2.1.3). Catalysed by aldehyde dehydrogenase (NAD+): LQF10_14295.
D-Ribose 5-phosphate + D-Glyceraldehyde 3-phosphate + L-Glutamine => Pyridoxal phosphate. D-Ribose 5-phosphate + D-Glyceraldehyde 3-phosphate + L-Glutamine <=> Pyridoxal phosphate + L-Glutamate + 3 H2O + Orthophosphate (R10089, EC 4.3.3.6). Catalysed by pyridoxal 5'-phosphate synthase pdxS subunit: pdxS (LQF10_09720); pyridoxal 5'-phosphate synthase pdxT subunit: pdxT (LQF10_09710).
Chorismate => 4-Amino-4-deoxychorismate. Chorismate + L-Glutamine <=> 4-Amino-4-deoxychorismate + L-Glutamate (R01716, EC 2.6.1.85). Catalysed by para-aminobenzoate synthetase component II: LQF10_00555; para-aminobenzoate synthetase component I: LQF10_09775.
4-Amino-4-deoxychorismate => 4-Aminobenzoate. 4-Amino-4-deoxychorismate <=> 4-Aminobenzoate + Pyruvate (R05553, EC 4.1.3.38). Catalysed by 4-amino-4-deoxychorismate lyase: LQF10_09810.
Phylloquinone => Phylloquinol. Phylloquinone + NADH + H+ <=> Phylloquinol + NAD+ (R03816, EC 1.6.5.2). Catalysed by NAD(P)H dehydrogenase (quinone): LQF10_17065; NAD(P)H dehydrogenase (quinone): LQF10_02050.
Heme => Heme O. Heme + H2O + trans,trans-Farnesyl diphosphate <=> Heme O + Diphosphate (R07411, EC 2.5.1.141). Catalysed by heme o synthase: LQF10_08640.
Heme O => Heme A. Heme O + H2O + 2 Acceptor <=> Heme A + 2 Reduced acceptor (R07412, EC 1.17.99.9). Catalysed by heme a synthase: LQF10_11225.
GTP => 7,8-Dihydroneopterin 3'-triphosphate. GTP + H2O <=> 7,8-Dihydroneopterin 3'-triphosphate + Formate (R00424, EC 3.5.4.16). Catalysed by GTP cyclohydrolase IA: folE (LQF10_03400).
Menaquinone => Menaquinol. Menaquinone + H+ + NADH <=> Menaquinol + NAD+ (R02964, EC 1.6.5.2). Catalysed by NAD(P)H dehydrogenase (quinone): LQF10_17065; NAD(P)H dehydrogenase (quinone): LQF10_02050.
NAD+ => NADP+. ATP + NAD+ <=> ADP + NADP+ (R00104, EC 2.7.1.23). Catalysed by NAD+ kinase: LQF10_11270.
Dihydrofolate <=> Folate. Dihydrofolate + NAD+ <=> Folate + NADH + H+ (R02235, EC 1.5.1.3). Catalysed by dihydrofolate reductase: LQF10_13975.
Folate => Tetrahydrofolate. Tetrahydrofolate + 2 NAD+ <=> Folate + 2 NADH + 2 H+ (R00937, EC 1.5.1.3). Catalysed by dihydrofolate reductase: LQF10_13975.
Tetrahydrofolate <=> THF-L-glutamate. ATP + Tetrahydrofolate + L-Glutamate <=> ADP + Orthophosphate + THF-L-glutamate (R00942, EC 6.3.2.17). Catalysed by dihydrofolate synthase / folylpolyglutamate synthase: LQF10_12340.
Folate => Tetrahydrofolate. Tetrahydrofolate + 2 NADP+ <=> Folate + 2 NADPH + 2 H+ (R00940, EC 1.5.1.3). Catalysed by dihydrofolate reductase: LQF10_13975.
Dihydrofolate <=> Folate. Dihydrofolate + NADP+ <=> Folate + NADPH + H+ (R02236, EC 1.5.1.3). Catalysed by dihydrofolate reductase: LQF10_13975.
Enzyme N6-(dihydrolipoyl)lysine <=> Enzyme N6-(lipoyl)lysine. Enzyme N6-(dihydrolipoyl)lysine + NAD+ <=> Enzyme N6-(lipoyl)lysine + NADH + H+ (R07618, EC 1.8.1.4). Catalysed by dihydrolipoyl dehydrogenase: lpdA (LQF10_10150), lpdA (LQF10_18570).
Pyridoxal <=> Pyridoxal phosphate. ATP + Pyridoxal <=> ADP + Pyridoxal phosphate (R00174, EC 2.7.1.35). Catalysed by pyridoxine kinase: thiD (LQF10_03620).
L-Methionine => S-Adenosyl-L-methionine. Orthophosphate + Diphosphate + S-Adenosyl-L-methionine <=> ATP + L-Methionine + H2O (R00177, EC 2.5.1.6). Catalysed by S-adenosylmethionine synthetase: metK (LQF10_09470).
Nicotinamide => Nicotinate. Nicotinamide + H2O <=> Nicotinate + Ammonia (R01268, EC 3.5.1.19). Catalysed by nicotinamidase/pyrazinamidase: LQF10_04545.
Nicotinate => Nicotinate D-ribonucleotide. Nicotinate D-ribonucleotide + Diphosphate + ADP + Orthophosphate <=> Nicotinate + 5-Phospho-alpha-D-ribose 1-diphosphate + ATP + H2O + H+ (R01724, EC 6.3.4.21). Catalysed by nicotinate phosphoribosyltransferase: LQF10_13240.
Cob(I)alamin => Cobamide coenzyme. ATP + Cob(I)alamin <=> Triphosphate + Cobamide coenzyme (R01492, EC 2.5.1.17). Catalysed by cob(I)alamin adenosyltransferase: LQF10_06305.
Pyridoxine <=> Pyridoxine phosphate. ATP + Pyridoxine <=> ADP + Pyridoxine phosphate (R01909, EC 2.7.1.35). Catalysed by pyridoxine kinase: thiD.
L-Cysteine => [Enzyme]-S-sulfanylcysteine. [Enzyme]-cysteine + L-Cysteine <=> [Enzyme]-S-sulfanylcysteine + L-Alanine (R07460, EC 2.8.1.7). Catalysed by cysteine desulfurase: LQF10_04700, LQF10_06200.
Octanoic acid => [Lipoyl-carrier protein E2]-N6-octanoyl-L-lysine. ATP + Octanoic acid + Lipoyl-carrier protein E2 <=> [Lipoyl-carrier protein E2]-N6-octanoyl-L-lysine + AMP + Diphosphate (R12429, EC 6.3.1.20). Catalysed by lipoate---protein ligase: LQF10_06535.
7,8-Dihydrobiopterin => Tetrahydrobiopterin. Tetrahydrobiopterin + NADP+ <=> 7,8-Dihydrobiopterin + NADPH + H+ (R11765, EC 1.5.1.3). Catalysed by dihydrofolate reductase: LQF10_13975.
THF-polyglutamate <=> THF-polyglutamate. ATP + THF-polyglutamate(n) + L-Glutamate <=> ADP + Orthophosphate + THF-polyglutamate(n+1) (R04241, EC 6.3.2.17). Catalysed by dihydrofolate synthase / folylpolyglutamate synthase: LQF10_12340.

The pathway described above: Biosynthesis of cofactors - Ruania halotolerans
KEGG pathway rhal01240
Class: Pathway map

Modules complete in this genome
Adenine ribonucleotide biosynthesis, IMP => ADP,ATP (M00049)
Pyrimidine ribonucleotide biosynthesis, UMP => UDP/UTP,CDP/CTP (M00052)
NAD biosynthesis, aspartate => quinolinate => NAD (M00115)
Pantothenate biosynthesis, valine/L-aspartate => pantothenate (M00119)
Coenzyme A biosynthesis, pantothenate => CoA (M00120)
Siroheme biosynthesis, glutamyl-tRNA => siroheme (M00846)
Lipoic acid biosynthesis, plants and bacteria, octanoyl-ACP => dihydrolipoyl-E2/H (M00881)
Pyridoxal phosphate biosynthesis, R5P + glyceraldehyde-3P + glutamine => pyridoxal-P (M00916)
